Model Exported from COBRA Toolbox (SystemsBioinformatics/pub-data): Complex Alcohol Metabolism
Organism: Lactiplantibacillus plantarum WCFS1
6 reactions.
The model file names no subsystems; reactions are grouped by the subsystem or pathway that their identifiers have in BiGG, VMH, KEGG or MetaCyc, so a group may be only a fragment of its pathway.

1. 3 methyl 2 oxopentanoate decarboxylase (3MOPDC), EC 4.1.1.72
   S 3 Methyl 2 oxopentanoate + H -> 2 Methylbutanal + CO2  (cytosol)

2. 2 methylbutanol dehydrogenase (ALCD22xi), EC 1.1.1.1, 1.1.1.2
   2 Methylbutanal + H + Nicotinamide adenine dinucleotide reduced <-> 2 methylbutanol + NAD+  (cytosol)

3. 3 methyl 2 oxobutanoate decarboxylase (3MOBDC), EC 4.1.1.72
   3 Methyl 2 oxobutanoate + H -> 2 methylpropanal + CO2  (cytosol)

4. 2 methylpropanol dehydrogenase (ALCD23xi), EC 1.1.1.1
   2 methylpropanal + H + Nicotinamide adenine dinucleotide reduced <-> 2 methylpropanol + NAD+  (cytosol)

5. 4 methyl 2 oxopentanoate decarboxylase (4MOPDC), EC 4.1.1.1
   4 Methyl 2 oxopentanoate + H -> 3 methylbutanal + CO2  (cytosol)

6. 3 methylbutanol dehydrogenase (ALCD24xi), EC 1.1.1.1, 1.1.1.265
   3 methylbutanal + H + Nicotinamide adenine dinucleotide reduced <-> 3 methylbutanol + NAD+  (cytosol)